Model Exported from COBRA Toolbox (emilpaulitz/PCM): MetaCyc:dTDP-beta-L-rhamnose biosynthesis
Organism: an organism or community that the file does not name
4 reactions and 1 gene.

reaction | equation | compartment | EC | gene rule | PMID
Phosphoglucomutase | beta-D-glucose 6-phosphate + 0.0395889 prot_G01358 → Glucose 1-phosphate | chloroplast | 5.4.2.2 | ATCol_0_5G49490 | -
Phosphoglucomutase (reversible) | Glucose 1-phosphate + 0.116714 prot_G01358 → beta-D-glucose 6-phosphate | chloroplast | 5.4.2.2 | ATCol_0_5G49490 | -
alpha-D-glucose 1,6-phosphomutase | 2 H+, proton + Glucose 1-phosphate + 0.116714 prot_G01358 → D-Glucose 6-phosphate | chloroplast | 5.4.2.2 | ATCol_0_5G49490 | -
alpha-D-glucose 1,6-phosphomutase (reversible) | D-Glucose 6-phosphate + 0.0395889 prot_G01358 → 2 H+, proton + Glucose 1-phosphate | chloroplast | 5.4.2.2 | ATCol_0_5G49490 | -